A KEGG organism pathway
Organism: Clostridium botulinum A ATCC 3502 (Prokaryotes > Bacteria > Clostridia > Clostridium)
Derived from the reference map by orthology, which does not show that the pathway is active here.
Only part of this genome's gene assignments is listed here.

[Reaction sequence 1]
1) L-Aspartate => Iminoaspartate. L-Aspartate + Oxygen <=> Iminoaspartate + Hydrogen peroxide (R00481, EC 1.4.3.16). Catalysed by L-aspartate oxidase: nadB (CBO1447A).
2) Iminoaspartate => Quinolinate. Quinolinate + 2 H2O + Orthophosphate <=> Iminoaspartate + Glycerone phosphate (R04292, EC 2.5.1.72). Catalysed by quinolinate synthase: nadA (CBO1448).
3) Quinolinate => Nicotinate D-ribonucleotide. Nicotinate D-ribonucleotide + Diphosphate + CO2 <=> Quinolinate + 5-Phospho-alpha-D-ribose 1-diphosphate (R03348, EC 2.4.2.19). Catalysed by nicotinate-nucleotide pyrophosphorylase (carboxylating): nadC (CBO1447).
4) Nicotinate D-ribonucleotide <=> Deamino-NAD+. ATP + Nicotinate D-ribonucleotide <=> Diphosphate + Deamino-NAD+ (R03005, EC 2.7.7.18). Catalysed by nicotinate-nucleotide adenylyltransferase: nadD (CBO2984).
5) Deamino-NAD+ => NAD+. ATP + Deamino-NAD+ + L-Glutamine + H2O <=> AMP + Diphosphate + NAD+ + L-Glutamate (R00257, EC 6.3.5.1). Catalysed by NAD+ synthase (glutamine-hydrolysing): nadE (CBO0537).

[Further reactions]
* Nicotinate D-ribonucleotide <=> Nicotinate. Nicotinate D-ribonucleotide + Diphosphate + ADP + Orthophosphate <=> Nicotinate + 5-Phospho-alpha-D-ribose 1-diphosphate + ATP + H2O + H+ (R01724, EC 6.3.4.21). Catalysed by nicotinate phosphoribosyltransferase: CBO1410.
* Nicotinate D-ribonucleotide => Nicotinate D-ribonucleoside. Nicotinate D-ribonucleotide + H2O <=> Nicotinate D-ribonucleoside + Orthophosphate (R03346, EC 3.1.3.5). Catalysed by 5'/3'-nucleotidase: surE (CBO0233).
* Nicotinate D-ribonucleoside <=> Nicotinate. Nicotinate D-ribonucleoside + Orthophosphate <=> Nicotinate + alpha-D-Ribose 1-phosphate + H+ (R02295, EC 2.4.2.1). Catalysed by purine-nucleoside phosphorylase: punA (CBO1864).
* Deamino-NAD+ => Nicotinate D-ribonucleotide. Deamino-NAD+ + H2O <=> AMP + Nicotinate D-ribonucleotide (R03004, EC 3.6.1.22). Catalysed by NAD+ diphosphatase: CBO0037.
* Nicotinamide => Nicotinate. Nicotinamide + H2O <=> Nicotinate + Ammonia (R01268, EC 3.5.1.19). Catalysed by nicotinamidase/pyrazinamidase: pncA (CBO1134).
* NAD+ => Nicotinamide D-ribonucleotide. NAD+ + H2O <=> AMP + Nicotinamide D-ribonucleotide (R00103, EC 3.6.1.22). Catalysed by NAD+ diphosphatase: CBO0037.
* Nicotinamide D-ribonucleotide <=> NAD+. ATP + Nicotinamide D-ribonucleotide <=> Diphosphate + NAD+ (R00137, EC 2.7.7.18). Catalysed by nicotinate-nucleotide adenylyltransferase: nadD.
* NAD+ => NADP+. ATP + NAD+ <=> ADP + NADP+ (R00104, EC 2.7.1.23). Catalysed by NAD+ kinase: CBO1879.
* NAD+ => Nicotinamide. NAD+ + Histone N6-acetyl-L-lysine + H2O <=> Nicotinamide + Histone-L-lysine + O-Acetyl-ADP-ribose + H+ (R10633, EC 2.3.1.286). Catalysed by NAD-dependent protein deacetylase/lipoamidase: CBO0048.
* NAD+ => Nicotinamide. NAD+ + Protein N6-acetyl-L-lysine + H2O <=> Nicotinamide + Protein lysine + O-Acetyl-ADP-ribose + H+ (R10634, EC 2.3.1.286). Catalysed by NAD-dependent protein deacetylase/lipoamidase: CBO0048.
* Nicotinamide D-ribonucleotide => Nicotinamide-beta-riboside. Nicotinamide D-ribonucleotide + H2O <=> Nicotinamide-beta-riboside + Orthophosphate (R02323, EC 3.1.3.5). Catalysed by 5'/3'-nucleotidase: surE.
* Nicotinamide-beta-riboside <=> Nicotinamide. Nicotinamide-beta-riboside + Orthophosphate <=> Nicotinamide + alpha-D-Ribose 1-phosphate (R02294, EC 2.4.2.1). Catalysed by purine-nucleoside phosphorylase: punA.

The pathway described above: Nicotinate and nicotinamide metabolism - Clostridium botulinum A ATCC 3502
KEGG pathway cbo00760
Class: Metabolism > Metabolism of cofactors and vitamins

[Modules complete in this genome]
* NAD biosynthesis, aspartate => quinolinate => NAD (M00115)
